AGORA2 Enterococcus faecalis B3031: genome-scale metabolic model of Enterococcus faecalis B3031 (version 2.01)
AGORA2 reconstructs the metabolism of human-associated microbes: drafts from KBase/ModelSEED refined with the DEMETER pipeline (Heinken et al. 2023, PMID 36658342).

The model has 1233 reactions, 1065 metabolites and 786 genes. Metabolites by compartment: cytosol 900, extracellular space 165.

Subsystems (reactions, genes):
- Exchange/demand reaction: 180, 126
- Transport, extracellular: 174, 180
- Glycerophospholipid metabolism: 155, 21
- Fatty acid synthesis: 109, 6
- Nucleotide interconversion: 71, 37
- Cell wall biosynthesis: 64, 29
- Glycolysis/gluconeogenesis: 30, 36
- Ubiquinone and other terpenoid-quinone biosynthesis: 24, 11
- Folate metabolism: 22, 17
- Pyrimidine synthesis: 22, 15
- Pentose phosphate pathway: 20, 16
- Peptide metabolism: 18, 2
- Pyruvate metabolism: 17, 23
- Pyrimidine catabolism: 16, 12
- Valine, leucine, and isoleucine metabolism: 14, 7
- Arginine and proline metabolism: 14, 19
- Purine catabolism: 12, 12
- Aminosugar metabolism: 12, 16
- Terpenoid backbone biosynthesis: 12, 6
- Vitamin B12 metabolism: 11, 1
- CoA synthesis: 11, 12
- Purine synthesis: 11, 12
- Methionine and cysteine metabolism: 11, 16
- Reactions with no subsystem: 11, 10
- Phenylalanine metabolism: 11, 14
- Fructose and mannose metabolism: 11, 9
- NAD metabolism: 11, 9
- Glycine, serine, alanine, and threonine metabolism: 10, 8
- Starch and sucrose metabolism: 10, 12
- Thiamine metabolism: 9, 10
- Galactose metabolism: 8, 13
- Lysine metabolism: 7, 6
- Pentose and glucuronate interconversions: 7, 9
- Heme synthesis: 7, 2
- Alanine and aspartate metabolism: 6, 7
- Glutamate metabolism: 6, 6
- Drug metabolism: 6, 7
- Vitamin B2 metabolism: 6, 7
- Tyrosine metabolism: 5, 6
- Squalene and cholesterol synthesis: 5, 5
- Propanoate metabolism: 4, 4
- Nucleotide salvage pathway: 4, 4
- Glutathione metabolism: 4, 4
- Citric acid cycle: 4, 6
- Cholesterol metabolism: 4, 5
- Urea cycle: 4, 1
- Fatty acid oxidation: 3, 5
- Butanoate metabolism: 3, 2
- Plant polysaccharide degradation: 3, 0
- Inositol phosphate metabolism: 3, 1
- Glyoxylate and dicarboxylate metabolism: 3, 2
- ROS detoxification: 3, 3
- Benzoate degradation: 2, 2
- Vitamin B6 metabolism: 2, 1
- Nucleotide sugar metabolism: 2, 3
- tRNA Charging: 2, 1
- Selenoamino acid metabolism: 2, 2
- Unassigned: 2, 5
- Aminobenzoate degradation: 1, 1
- Ascorbate and aldarate metabolism: 1, 1
- Beta-alanine metabolism: 1, 1
- Biotin metabolism: 1, 3
- Heparan sulfate degradation: 1, 3
- Tetrahydrobiopterin metabolism: 1, 1
- Miscellaneous: 1, 0
- Biosynthesis of siderophore group nonribosomal peptides: 1, 1
- Oxidative phosphorylation: 1, 1
- Lipoate metabolism: 1, 2
- Lipopolysaccharide biosynthesis: 1, 1
- Others: 1, 1
- Sulfur metabolism: 1, 2